GintestinalisAssemblageBGS_B (maureencarey/paradigm): Complex Alcohol Metabolism
Organism: an organism or community that the file does not name
6 reactions and 2 genes.
The model file names no subsystems; reactions are grouped by the subsystem or pathway that their identifiers have in BiGG, VMH, KEGG or MetaCyc, so a group may be only a fragment of its pathway.

1. Aldehyde dehydrogenase  isobutyl alcohol  NAD, EC 1.1.1.1
   2 methylpropanal + H+ + Nicotinamide adenine dinucleotide - reduced → Isobutyl alcohol + Nicotinamide adenine dinucleotide  (cytosol)
   Genes: GSB_3593-t26_1-p1
   MetaNetX MNXR95718

2. Aldehyde dehydrogenase  tryptophol  NAD, EC 1.1.1.190
   H+ + Indole 3 acetaldehyde + Nicotinamide adenine dinucleotide - reduced → Indole 3 ethanol + Nicotinamide adenine dinucleotide  (cytosol)
   Genes: GSB_3593-t26_1-p1
   Rhea 14876, 14873; KEGG R02679; MetaNetX MNXR95724

3. Aldehyde dehydrogenase  2 methylbutanol  NAD, EC 1.1.1.1
   2 methylbutyraldehyde + H+ + Nicotinamide adenine dinucleotide - reduced → 2 methyl 1 butanol + Nicotinamide adenine dinucleotide  (cytosol)
   Genes: GSB_3593-t26_1-p1
   MetaNetX MNXR95716

4. Aldehyde dehydrogenase  2 methylbutanol  NADP, EC 1.1.1.2, 1.1.1.21
   2 methylbutyraldehyde + H+ + Nicotinamide adenine dinucleotide phosphate - reduced → 2 methyl 1 butanol + Nicotinamide adenine dinucleotide phosphate  (cytosol)
   Genes: GSB_7260-t26_1-p1
   MetaNetX MNXR95717

5. Aldehyde dehydrogenase  isoamyl alcohol  NAD, EC 1.1.1.1, 1.1.1.265
   3 Methylbutanal + H+ + Nicotinamide adenine dinucleotide - reduced → Isoamyl alcohol + Nicotinamide adenine dinucleotide  (cytosol)
   Genes: GSB_3593-t26_1-p1
   Rhea 18530, 18529; KEGG R05685; MetaNetX MNXR95720

6. Aldehyde dehydrogenase  2 phenylethanol  NAD, EC 1.1.1.1, 1.1.1.90
   H+ + Nicotinamide adenine dinucleotide - reduced + Phenylacetaldehyde → 2 phenylethanol + Nicotinamide adenine dinucleotide  (cytosol)
   Genes: GSB_3593-t26_1-p1
   KEGG R02611; MetaNetX MNXR95722